# Phosphatidylethanolamine Biosynthesis PE(22:1(13Z)/24:0) (SMP0082644, PW083662)

Organism: Bos taurus
Category: Metabolite Pathway / Metabolic
Propagated by homology from SMP0015691

## Summary
Phosphatidylethanolamines (PE) are a class of phospholipids that incorporate a phosphoric acid headgroup into a diacylglycerol backbone. They are the second most abundant phospholipid in eukaryotic cell membranes, and contrary to phosphatidylcholine, it is concentrated with phosphatidylserine in the cell membrane's inner leaflet. In the visualization, all enzymes that are dark green in colour are membrane-localized. The first pathway synthesizes phosphatidylethanolamine from ethanolamine via the Kennedy pathway. First, the cytosol-localized enzyme choline/ethanolamine kinase catalyzes the conversion of choline into phosphocholine. Second, choline-phosphate cytidylyltransferase, localized to the endoplasmic reticulum membrane, catalyzes the conversion of phosphocholine to CDP-choline. Last, choline/ethanolaminephosphotransferase catalyzes phosphatidylcholine biosynthesis from CDP-choline. It requires either magnesium or manganese ions as cofactors. Phosphatidylethanolamine is also synthesized from phosphatidylserine at the mitochondrial inner membrane by phosphatidylserine decarboxylase. Phosphatidylserine, itself, is synthesized using a base-exchange reaction with phosphatidylcholine. This reaction is catalyzed by phosphatidylserine synthase which is located in the endoplasmic reticulum membrane.

## Steps
1. Ethanolamine + Adenosine triphosphate => Adenosine diphosphate + Hydrogen Ion + O-Phosphoethanolamine; catalyst: Choline kinase alpha (CHKA); EC 2.7.1.82
2. Cytidine triphosphate + O-Phosphoethanolamine => CDP-Ethanolamine + Pyrophosphate; catalyst: Ethanolamine-phosphate cytidylyltransferase (PCYT2); EC 2.7.7.14
3. DG(22:1(13Z)/24:0/0:0) + CDP-Ethanolamine => Cytidine monophosphate + PE(22:1(13Z)/24:0); catalyst: Ethanolaminephosphotransferase 1 (SELENOI)
4. Transport: PE(22:1(13Z)/24:0) [Endoplasmic Reticulum Membrane] => PE(22:1(13Z)/24:0) [Mitochondrial Inner Membrane]
5. PC(22:1(13Z)/24:0) + L-Serine => PS(22:1(13Z)/24:0) + Choline; catalyst: Phosphatidylserine synthase 1 (PTDSS1); EC 2.7.8.-
6. Transport: PS(22:1(13Z)/24:0) [Endoplasmic Reticulum Membrane] => PS(22:1(13Z)/24:0) [Mitochondrial Inner Membrane]
7. PS(22:1(13Z)/24:0) => PE(22:1(13Z)/24:0) + Carbon dioxide; catalyst: Phosphatidylserine decarboxylase proenzyme, mitochondrial (PISD)

## Linked pathways
Phosphatidylcholine Biosynthesis via PC(22:1(13Z)/24:0)

## Proteins
Phosphatidylserine decarboxylase proenzyme, mitochondrial (PISD, Q58DH2); Ethanolamine-phosphate cytidylyltransferase (PCYT2, Q5EA75); Choline kinase alpha (CHKA, F1MI39); Phosphatidylserine synthase 1 (PTDSS1, Q2KHY9); Ethanolaminephosphotransferase 1 (SELENOI, Q17QM4)

## Metabolites
Adenosine diphosphate; Adenosine triphosphate; CDP-Ethanolamine; Carbon dioxide; Choline; Cytidine monophosphate; Cytidine triphosphate; DG(22:1(13Z)/24:0/0:0); Ethanolamine; Hydrogen Ion; L-Serine; O-Phosphoethanolamine; PC(22:1(13Z)/24:0); PE(22:1(13Z)/24:0); PS(22:1(13Z)/24:0); Pyrophosphate

## References
PMID 19393038, PMID 16305752, PMID 6859873